A KEGG organism pathway
Organism: Ictalurus furcatus (blue catfish) (Eukaryotes > Animals > Fishes > Siluriformes) (part 1 of 2)
Genes are placed on KEGG's reference pathway by orthology. The organism may not use every step.

[Reaction sequence 1]
(1) Acetyl-[acyl-carrier protein] + Malonyl-[acyl-carrier protein] => Acetoacetyl-[acp]. Acetyl-[acyl-carrier protein] + Malonyl-[acyl-carrier protein] <=> Acetoacetyl-[acp] + CO2 + Acyl-carrier protein (R04355, EC 2.3.1.179, 2.3.1.85). Catalysed by fatty acid synthase, animal type: fasn (128616634); 3-oxoacyl-[acyl-carrier-protein] synthase II: oxsm (128600460).
(2) Acetoacetyl-[acp] => (3R)-3-Hydroxybutanoyl-[acyl-carrier protein]. (3R)-3-Hydroxybutanoyl-[acyl-carrier protein] + NADP+ <=> Acetoacetyl-[acp] + NADPH + H+ (R04533, EC 2.3.1.85, 1.1.1.-). Catalysed by fatty acid synthase, animal type: fasn; carbonyl reductase 4 / 3-oxoacyl-[acyl-carrier protein] reductase beta subunit: cbr4 (128601373).
(3) (3R)-3-Hydroxybutanoyl-[acyl-carrier protein] => But-2-enoyl-[acyl-carrier protein]. (3R)-3-Hydroxybutanoyl-[acyl-carrier protein] <=> But-2-enoyl-[acyl-carrier protein] + H2O (R04428, EC 2.3.1.85, 4.2.1.-). Catalysed by fatty acid synthase, animal type: fasn; 3-hydroxyacyl-thioester dehydratase, animal type: 128625327.
(4) But-2-enoyl-[acyl-carrier protein] => Butyryl-[acp]. Butyryl-[acp] + NADP+ <=> But-2-enoyl-[acyl-carrier protein] + NADPH + H+ (R04430, EC 2.3.1.85, 1.3.1.-). Catalysed by fatty acid synthase, animal type: fasn; mitochondrial enoyl-[acyl-carrier protein] reductase / trans-2-enoyl-CoA reductase: mecr (128612044).
(5) Butyryl-[acp] + Malonyl-[acyl-carrier protein] => 3-Oxohexanoyl-[acp]. Butyryl-[acp] + Malonyl-[acyl-carrier protein] <=> 3-Oxohexanoyl-[acp] + CO2 + Acyl-carrier protein (R04952, EC 2.3.1.179, 2.3.1.85). Catalysed by fatty acid synthase, animal type: fasn; 3-oxoacyl-[acyl-carrier-protein] synthase II: oxsm.
(6) 3-Oxohexanoyl-[acp] => (3R)-3-Hydroxyhexanoyl-[acyl-carrier protein]. (3R)-3-Hydroxyhexanoyl-[acyl-carrier protein] + NADP+ <=> 3-Oxohexanoyl-[acp] + NADPH + H+ (R04953, EC 2.3.1.85, 1.1.1.-). Catalysed by fatty acid synthase, animal type: fasn; carbonyl reductase 4 / 3-oxoacyl-[acyl-carrier protein] reductase beta subunit: cbr4.
(7) (3R)-3-Hydroxyhexanoyl-[acyl-carrier protein] => trans-Hex-2-enoyl-[acp]. (3R)-3-Hydroxyhexanoyl-[acyl-carrier protein] <=> trans-Hex-2-enoyl-[acp] + H2O (R04954, EC 2.3.1.85, 4.2.1.-). Catalysed by fatty acid synthase, animal type: fasn; 3-hydroxyacyl-thioester dehydratase, animal type: 128625327.
(8) trans-Hex-2-enoyl-[acp] => Hexanoyl-[acp]. Hexanoyl-[acp] + NADP+ <=> trans-Hex-2-enoyl-[acp] + NADPH + H+ (R04956, EC 2.3.1.85, 1.3.1.-). Catalysed by fatty acid synthase, animal type: fasn; mitochondrial enoyl-[acyl-carrier protein] reductase / trans-2-enoyl-CoA reductase: mecr.
(9) Hexanoyl-[acp] + Malonyl-[acyl-carrier protein] => 3-Oxooctanoyl-[acp]. Hexanoyl-[acp] + Malonyl-[acyl-carrier protein] <=> 3-Oxooctanoyl-[acp] + CO2 + Acyl-carrier protein (R04957, EC 2.3.1.179, 2.3.1.85). Catalysed by fatty acid synthase, animal type: fasn; 3-oxoacyl-[acyl-carrier-protein] synthase II: oxsm.
(10) 3-Oxooctanoyl-[acp] => (3R)-3-Hydroxyoctanoyl-[acyl-carrier protein]. (3R)-3-Hydroxyoctanoyl-[acyl-carrier protein] + NADP+ <=> 3-Oxooctanoyl-[acp] + NADPH + H+ (R04536, EC 2.3.1.85, 1.1.1.-). Catalysed by fatty acid synthase, animal type: fasn; carbonyl reductase 4 / 3-oxoacyl-[acyl-carrier protein] reductase beta subunit: cbr4.
(11) (3R)-3-Hydroxyoctanoyl-[acyl-carrier protein] => trans-Oct-2-enoyl-[acp]. (3R)-3-Hydroxyoctanoyl-[acyl-carrier protein] <=> trans-Oct-2-enoyl-[acp] + H2O (R04537, EC 2.3.1.85, 4.2.1.-). Catalysed by fatty acid synthase, animal type: fasn; 3-hydroxyacyl-thioester dehydratase, animal type: 128625327.
(12) trans-Oct-2-enoyl-[acp] => Octanoyl-[acp]. Octanoyl-[acp] + NADP+ <=> trans-Oct-2-enoyl-[acp] + NADPH + H+ (R04959, EC 2.3.1.85, 1.3.1.-). Catalysed by fatty acid synthase, animal type: fasn; mitochondrial enoyl-[acyl-carrier protein] reductase / trans-2-enoyl-CoA reductase: mecr.
(13) Octanoyl-[acp] + Malonyl-[acyl-carrier protein] => 3-Oxodecanoyl-[acp]. Octanoyl-[acp] + Malonyl-[acyl-carrier protein] <=> 3-Oxodecanoyl-[acp] + CO2 + Acyl-carrier protein (R04960, EC 2.3.1.179, 2.3.1.85). Catalysed by fatty acid synthase, animal type: fasn; 3-oxoacyl-[acyl-carrier-protein] synthase II: oxsm.
(14) 3-Oxodecanoyl-[acp] => (3R)-3-Hydroxydecanoyl-[acyl-carrier protein]. (3R)-3-Hydroxydecanoyl-[acyl-carrier protein] + NADP+ <=> 3-Oxodecanoyl-[acp] + NADPH (R04534, EC 2.3.1.85, 1.1.1.-). Catalysed by fatty acid synthase, animal type: fasn; carbonyl reductase 4 / 3-oxoacyl-[acyl-carrier protein] reductase beta subunit: cbr4.
(15) (3R)-3-Hydroxydecanoyl-[acyl-carrier protein] => trans-Dec-2-enoyl-[acp]. (3R)-3-Hydroxydecanoyl-[acyl-carrier protein] <=> trans-Dec-2-enoyl-[acp] + H2O (R04535, EC 2.3.1.85, 4.2.1.-). Catalysed by fatty acid synthase, animal type: fasn; 3-hydroxyacyl-thioester dehydratase, animal type: 128625327.
(16) trans-Dec-2-enoyl-[acp] => Decanoyl-[acp]. Decanoyl-[acp] + NADP+ <=> trans-Dec-2-enoyl-[acp] + NADPH + H+ (R04962, EC 2.3.1.85, 1.3.1.-). Catalysed by fatty acid synthase, animal type: fasn; mitochondrial enoyl-[acyl-carrier protein] reductase / trans-2-enoyl-CoA reductase: mecr.
(17) Decanoyl-[acp] + Malonyl-[acyl-carrier protein] => 3-Oxododecanoyl-[acp]. Decanoyl-[acp] + Malonyl-[acyl-carrier protein] <=> 3-Oxododecanoyl-[acp] + CO2 + Acyl-carrier protein (R04963, EC 2.3.1.179, 2.3.1.85). Catalysed by fatty acid synthase, animal type: fasn; 3-oxoacyl-[acyl-carrier-protein] synthase II: oxsm.
(18) 3-Oxododecanoyl-[acp] => (3R)-3-Hydroxydodecanoyl-[acyl-carrier protein]. (3R)-3-Hydroxydodecanoyl-[acyl-carrier protein] + NADP+ <=> 3-Oxododecanoyl-[acp] + NADPH + H+ (R04964, EC 2.3.1.85, 1.1.1.-). Catalysed by fatty acid synthase, animal type: fasn; carbonyl reductase 4 / 3-oxoacyl-[acyl-carrier protein] reductase beta subunit: cbr4.
(19) (3R)-3-Hydroxydodecanoyl-[acyl-carrier protein] => trans-Dodec-2-enoyl-[acp]. (3R)-3-Hydroxydodecanoyl-[acyl-carrier protein] <=> trans-Dodec-2-enoyl-[acp] + H2O (R04965, EC 2.3.1.85, 4.2.1.-). Catalysed by fatty acid synthase, animal type: fasn; 3-hydroxyacyl-thioester dehydratase, animal type: 128625327.
(20) trans-Dodec-2-enoyl-[acp] => Dodecanoyl-[acyl-carrier protein]. Dodecanoyl-[acyl-carrier protein] + NADP+ <=> trans-Dodec-2-enoyl-[acp] + NADPH + H+ (R04725, EC 2.3.1.85, 1.3.1.-). Catalysed by fatty acid synthase, animal type: fasn; mitochondrial enoyl-[acyl-carrier protein] reductase / trans-2-enoyl-CoA reductase: mecr.
(21) Dodecanoyl-[acyl-carrier protein] + Malonyl-[acyl-carrier protein] => 3-Oxotetradecanoyl-[acp]. Dodecanoyl-[acyl-carrier protein] + Malonyl-[acyl-carrier protein] <=> 3-Oxotetradecanoyl-[acp] + CO2 + Acyl-carrier protein (R04726, EC 2.3.1.179, 2.3.1.85). Catalysed by fatty acid synthase, animal type: fasn; 3-oxoacyl-[acyl-carrier-protein] synthase II: oxsm.
(22) 3-Oxotetradecanoyl-[acp] => (3R)-3-Hydroxytetradecanoyl-[acyl-carrier protein]. (3R)-3-Hydroxytetradecanoyl-[acyl-carrier protein] + NADP+ <=> 3-Oxotetradecanoyl-[acp] + NADPH + H+ (R04566, EC 2.3.1.85, 1.1.1.-). Catalysed by fatty acid synthase, animal type: fasn; carbonyl reductase 4 / 3-oxoacyl-[acyl-carrier protein] reductase beta subunit: cbr4.
(23) (3R)-3-Hydroxytetradecanoyl-[acyl-carrier protein] => trans-Tetradec-2-enoyl-[acp]. (3R)-3-Hydroxytetradecanoyl-[acyl-carrier protein] <=> trans-Tetradec-2-enoyl-[acp] + H2O (R04568, EC 2.3.1.85, 4.2.1.-). Catalysed by fatty acid synthase, animal type: fasn; 3-hydroxyacyl-thioester dehydratase, animal type: 128625327.
(24) trans-Tetradec-2-enoyl-[acp] => Tetradecanoyl-[acp]. Tetradecanoyl-[acp] + NADP+ <=> trans-Tetradec-2-enoyl-[acp] + NADPH + H+ (R04967, EC 2.3.1.85, 1.3.1.-). Catalysed by fatty acid synthase, animal type: fasn; mitochondrial enoyl-[acyl-carrier protein] reductase / trans-2-enoyl-CoA reductase: mecr.
(25) Tetradecanoyl-[acp] + Malonyl-[acyl-carrier protein] => 3-Oxohexadecanoyl-[acp]. Tetradecanoyl-[acp] + Malonyl-[acyl-carrier protein] <=> 3-Oxohexadecanoyl-[acp] + CO2 + Acyl-carrier protein (R04968, EC 2.3.1.179, 2.3.1.85). Catalysed by fatty acid synthase, animal type: fasn; 3-oxoacyl-[acyl-carrier-protein] synthase II: oxsm.
(26) 3-Oxohexadecanoyl-[acp] => (3R)-3-Hydroxypalmitoyl-[acyl-carrier protein]. (3R)-3-Hydroxypalmitoyl-[acyl-carrier protein] + NADP+ <=> 3-Oxohexadecanoyl-[acp] + NADPH + H+ (R04543, EC 2.3.1.85, 1.1.1.-). Catalysed by fatty acid synthase, animal type: fasn; carbonyl reductase 4 / 3-oxoacyl-[acyl-carrier protein] reductase beta subunit: cbr4.
(27) (3R)-3-Hydroxypalmitoyl-[acyl-carrier protein] => trans-Hexadec-2-enoyl-[acp]. (3R)-3-Hydroxypalmitoyl-[acyl-carrier protein] <=> trans-Hexadec-2-enoyl-[acp] + H2O (R04544, EC 2.3.1.85, 4.2.1.-). Catalysed by fatty acid synthase, animal type: fasn; 3-hydroxyacyl-thioester dehydratase, animal type: 128625327.
(28) trans-Hexadec-2-enoyl-[acp] => Hexadecanoyl-[acp]. Hexadecanoyl-[acp] + NADP+ <=> trans-Hexadec-2-enoyl-[acp] + NADPH + H+ (R04970, EC 2.3.1.85, 1.3.1.-). Catalysed by fatty acid synthase, animal type: fasn; mitochondrial enoyl-[acyl-carrier protein] reductase / trans-2-enoyl-CoA reductase: mecr.

[Reaction sequence 2]
(1) Palmitoyl-CoA => trans-Hexadec-2-enoyl-CoA. Palmitoyl-CoA + FAD <=> trans-Hexadec-2-enoyl-CoA + FADH2 (R01279, EC 1.3.3.6, 1.3.8.7, 1.3.8.9). Catalysed by acyl-CoA oxidase: acox3 (128610120), acox1 (128615290); acyl-CoA dehydrogenase: acadm (128621527); very long chain acyl-CoA dehydrogenase: acadvl (128610167).
(2) trans-Hexadec-2-enoyl-CoA <=> (S)-3-Hydroxyhexadecanoyl-CoA. (S)-3-Hydroxyhexadecanoyl-CoA <=> trans-Hexadec-2-enoyl-CoA + H2O (R04738, EC 4.2.1.17). Catalysed by enoyl-CoA hydratase: echs1 (128605818); enoyl-CoA hydratase / 3-hydroxyacyl-CoA dehydrogenase / 3,2-trans-enoyl-CoA isomerase: ehhadh (128608419); enoyl-CoA hydratase / long-chain 3-hydroxyacyl-CoA dehydrogenase: hadhab (128612244), hadhaa (128618654).
(3) (S)-3-Hydroxyhexadecanoyl-CoA <=> 3-Oxopalmitoyl-CoA. (S)-3-Hydroxyhexadecanoyl-CoA + NAD+ <=> 3-Oxopalmitoyl-CoA + NADH + H+ (R04737, EC 1.1.1.211, 1.1.1.35). Catalysed by 3-hydroxyacyl-CoA dehydrogenase: hadh (128606022); enoyl-CoA hydratase / 3-hydroxyacyl-CoA dehydrogenase / 3,2-trans-enoyl-CoA isomerase: ehhadh; enoyl-CoA hydratase / long-chain 3-hydroxyacyl-CoA dehydrogenase: hadhab, hadhaa.
(4) 3-Oxopalmitoyl-CoA <=> Tetradecanoyl-CoA + Acetyl-CoA. Tetradecanoyl-CoA + Acetyl-CoA <=> CoA + 3-Oxopalmitoyl-CoA (R03991, EC 2.3.1.16). Catalysed by acetyl-CoA acyltransferase 2: acaa2 (128607699); acetyl-CoA acyltransferase: hadhb (128618997); acetyl-CoA acyltransferase 1: acaa1 (128599778).
(5) Tetradecanoyl-CoA => trans-Tetradec-2-enoyl-CoA. Tetradecanoyl-CoA + FAD <=> trans-Tetradec-2-enoyl-CoA + FADH2 (R03990, EC 1.3.3.6, 1.3.8.7, 1.3.8.9). Catalysed by acyl-CoA oxidase: acox3, acox1; acyl-CoA dehydrogenase: acadm; very long chain acyl-CoA dehydrogenase: acadvl.
(6) trans-Tetradec-2-enoyl-CoA <=> (S)-3-Hydroxytetradecanoyl-CoA. (S)-3-Hydroxytetradecanoyl-CoA <=> trans-Tetradec-2-enoyl-CoA + H2O (R04740, EC 4.2.1.17). Catalysed by enoyl-CoA hydratase: echs1; enoyl-CoA hydratase / 3-hydroxyacyl-CoA dehydrogenase / 3,2-trans-enoyl-CoA isomerase: ehhadh; enoyl-CoA hydratase / long-chain 3-hydroxyacyl-CoA dehydrogenase: hadhab, hadhaa.
(7) (S)-3-Hydroxytetradecanoyl-CoA <=> 3-Oxotetradecanoyl-CoA. (S)-3-Hydroxytetradecanoyl-CoA + NAD+ <=> 3-Oxotetradecanoyl-CoA + NADH (R04739, EC 1.1.1.211, 1.1.1.35). Catalysed by 3-hydroxyacyl-CoA dehydrogenase: hadh; enoyl-CoA hydratase / 3-hydroxyacyl-CoA dehydrogenase / 3,2-trans-enoyl-CoA isomerase: ehhadh; enoyl-CoA hydratase / long-chain 3-hydroxyacyl-CoA dehydrogenase: hadhab, hadhaa.
(8) 3-Oxotetradecanoyl-CoA <=> Lauroyl-CoA + Acetyl-CoA. Lauroyl-CoA + Acetyl-CoA <=> CoA + 3-Oxotetradecanoyl-CoA (R03858, EC 2.3.1.16). Catalysed by acetyl-CoA acyltransferase 2: acaa2; acetyl-CoA acyltransferase: hadhb; acetyl-CoA acyltransferase 1: acaa1.
(9) Lauroyl-CoA => 2-trans-Dodecenoyl-CoA. Lauroyl-CoA + FAD <=> 2-trans-Dodecenoyl-CoA + FADH2 (R03857, EC 1.3.3.6, 1.3.8.7). Catalysed by acyl-CoA oxidase: acox3, acox1; acyl-CoA dehydrogenase: acadm.
(10) 2-trans-Dodecenoyl-CoA <=> (S)-3-Hydroxydodecanoyl-CoA. (S)-3-Hydroxydodecanoyl-CoA <=> 2-trans-Dodecenoyl-CoA + H2O (R04170, EC 4.2.1.17). Catalysed by enoyl-CoA hydratase: echs1; enoyl-CoA hydratase / 3-hydroxyacyl-CoA dehydrogenase / 3,2-trans-enoyl-CoA isomerase: ehhadh; enoyl-CoA hydratase / long-chain 3-hydroxyacyl-CoA dehydrogenase: hadhab, hadhaa.
(11) (S)-3-Hydroxydodecanoyl-CoA <=> 3-Oxododecanoyl-CoA. (S)-3-Hydroxydodecanoyl-CoA + NAD+ <=> 3-Oxododecanoyl-CoA + NADH + H+ (R04741, EC 1.1.1.211, 1.1.1.35). Catalysed by 3-hydroxyacyl-CoA dehydrogenase: hadh; enoyl-CoA hydratase / 3-hydroxyacyl-CoA dehydrogenase / 3,2-trans-enoyl-CoA isomerase: ehhadh; enoyl-CoA hydratase / long-chain 3-hydroxyacyl-CoA dehydrogenase: hadhab, hadhaa.
(12) 3-Oxododecanoyl-CoA <=> Decanoyl-CoA + Acetyl-CoA. Decanoyl-CoA + Acetyl-CoA <=> CoA + 3-Oxododecanoyl-CoA (R04742, EC 2.3.1.16). Catalysed by acetyl-CoA acyltransferase 2: acaa2; acetyl-CoA acyltransferase: hadhb; acetyl-CoA acyltransferase 1: acaa1.
(13) Decanoyl-CoA => trans-Dec-2-enoyl-CoA. Decanoyl-CoA + FAD <=> trans-Dec-2-enoyl-CoA + FADH2 (R04754, EC 1.3.3.6, 1.3.8.7). Catalysed by acyl-CoA oxidase: acox3, acox1; acyl-CoA dehydrogenase: acadm.
(14) trans-Dec-2-enoyl-CoA <=> (S)-Hydroxydecanoyl-CoA. (S)-Hydroxydecanoyl-CoA <=> trans-Dec-2-enoyl-CoA + H2O (R04744, EC 4.2.1.17). Catalysed by enoyl-CoA hydratase: echs1; enoyl-CoA hydratase / 3-hydroxyacyl-CoA dehydrogenase / 3,2-trans-enoyl-CoA isomerase: ehhadh; enoyl-CoA hydratase / long-chain 3-hydroxyacyl-CoA dehydrogenase: hadhab, hadhaa.
(15) (S)-Hydroxydecanoyl-CoA <=> 3-Oxodecanoyl-CoA. (S)-Hydroxydecanoyl-CoA + NAD+ <=> 3-Oxodecanoyl-CoA + NADH + H+ (R04743, EC 1.1.1.211, 1.1.1.35). Catalysed by 3-hydroxyacyl-CoA dehydrogenase: hadh; enoyl-CoA hydratase / 3-hydroxyacyl-CoA dehydrogenase / 3,2-trans-enoyl-CoA isomerase: ehhadh; enoyl-CoA hydratase / long-chain 3-hydroxyacyl-CoA dehydrogenase: hadhab, hadhaa.
(16) 3-Oxodecanoyl-CoA <=> Octanoyl-CoA + Acetyl-CoA. Octanoyl-CoA + Acetyl-CoA <=> CoA + 3-Oxodecanoyl-CoA (R03778, EC 2.3.1.16). Catalysed by acetyl-CoA acyltransferase 2: acaa2; acetyl-CoA acyltransferase: hadhb; acetyl-CoA acyltransferase 1: acaa1.
(17) Octanoyl-CoA => trans-Oct-2-enoyl-CoA. Octanoyl-CoA + FAD <=> trans-Oct-2-enoyl-CoA + FADH2 (R03777, EC 1.3.3.6, 1.3.8.7). Catalysed by acyl-CoA oxidase: acox3, acox1; acyl-CoA dehydrogenase: acadm.
(18) trans-Oct-2-enoyl-CoA <=> (S)-3-Hydroxyoctanoyl-CoA. (S)-3-Hydroxyoctanoyl-CoA <=> trans-Oct-2-enoyl-CoA + H2O (R04746, EC 4.2.1.17). Catalysed by enoyl-CoA hydratase: echs1; enoyl-CoA hydratase / 3-hydroxyacyl-CoA dehydrogenase / 3,2-trans-enoyl-CoA isomerase: ehhadh; enoyl-CoA hydratase / long-chain 3-hydroxyacyl-CoA dehydrogenase: hadhab, hadhaa.
(19) (S)-3-Hydroxyoctanoyl-CoA <=> 3-Oxooctanoyl-CoA. (S)-3-Hydroxyoctanoyl-CoA + NAD+ <=> 3-Oxooctanoyl-CoA + NADH + H+ (R04745, EC 1.1.1.211, 1.1.1.35). Catalysed by 3-hydroxyacyl-CoA dehydrogenase: hadh; enoyl-CoA hydratase / 3-hydroxyacyl-CoA dehydrogenase / 3,2-trans-enoyl-CoA isomerase: ehhadh; enoyl-CoA hydratase / long-chain 3-hydroxyacyl-CoA dehydrogenase: hadhab, hadhaa.
(20) 3-Oxooctanoyl-CoA <=> Hexanoyl-CoA + Acetyl-CoA. Hexanoyl-CoA + Acetyl-CoA <=> CoA + 3-Oxooctanoyl-CoA (R04747, EC 2.3.1.16). Catalysed by acetyl-CoA acyltransferase 2: acaa2; acetyl-CoA acyltransferase: hadhb; acetyl-CoA acyltransferase 1: acaa1.
(21) Hexanoyl-CoA => trans-Hex-2-enoyl-CoA. Hexanoyl-CoA + FAD <=> trans-Hex-2-enoyl-CoA + FADH2 (R04751, EC 1.3.3.6, 1.3.8.1, 1.3.8.5, 1.3.8.7). Catalysed by acyl-CoA oxidase: acox3, acox1; butyryl-CoA dehydrogenase: acads (128620583); acyl-CoA dehydrogenase: acadm; short-chain 2-methylacyl-CoA dehydrogenase: acadsb (128617107).
(22) trans-Hex-2-enoyl-CoA <=> (S)-Hydroxyhexanoyl-CoA. (S)-Hydroxyhexanoyl-CoA <=> trans-Hex-2-enoyl-CoA + H2O (R04749, EC 4.2.1.17). Catalysed by enoyl-CoA hydratase: echs1; enoyl-CoA hydratase / 3-hydroxyacyl-CoA dehydrogenase / 3,2-trans-enoyl-CoA isomerase: ehhadh; enoyl-CoA hydratase / long-chain 3-hydroxyacyl-CoA dehydrogenase: hadhab, hadhaa.
(23) (S)-Hydroxyhexanoyl-CoA <=> 3-Oxohexanoyl-CoA. (S)-Hydroxyhexanoyl-CoA + NAD+ <=> 3-Oxohexanoyl-CoA + NADH + H+ (R04748, EC 1.1.1.211, 1.1.1.35). Catalysed by 3-hydroxyacyl-CoA dehydrogenase: hadh; enoyl-CoA hydratase / 3-hydroxyacyl-CoA dehydrogenase / 3,2-trans-enoyl-CoA isomerase: ehhadh; enoyl-CoA hydratase / long-chain 3-hydroxyacyl-CoA dehydrogenase: hadhab, hadhaa.

This pathway is Fatty acid metabolism - Ictalurus furcatus (blue catfish).
KEGG pathway ifu01212
Class: Pathway map
